One subsystem of blankName (QuantitativeBiology/ai-hackathon-humangem), a genome-scale metabolic model of Homo sapiens: 57 reactions and 14 genes.

- docosanoyl-CoA + FAD -> (2E)-docosenoyl-CoA + FADH2 in the mitochondria. MAR03107 (EC 1.3.8.7, 1.3.8.8, 1.3.8.9, 1.3.99.-), encoded by ACADVL or ACADL or ACADM or ACAD9.
- (2E)-docosenoyl-CoA + H2O -> 3-hydroxydocosanoyl-CoA in the mitochondria. MAR03108 (EC 4.2.1.17), encoded by HADHA.
- 3-hydroxydocosanoyl-CoA + NAD+ -> 3-oxodocosanoyl-CoA + H+ + NADH in the mitochondria. MAR03109 (EC 1.1.1.35, 1.1.1.211), encoded by HSD17B10 and HADHA and HADH.
- 3-oxodocosanoyl-CoA + CoA -> acetyl-CoA + eicosanoyl-CoA in the mitochondria. MAR03110 (EC 2.3.1.16, 1.1.1.211), encoded by HADHA and HADHB and ACAA2.
- eicosanoyl-CoA + FAD -> (2E)-eicosenoyl-CoA + FADH2 in the mitochondria. MAR03111 (EC 1.3.8.7, 1.3.8.8, 1.3.8.9, 1.3.99.-), encoded by ACADVL or ACADL or ACADM or ACAD9.
- (2E)-eicosenoyl-CoA + H2O -> 3-hydroxyeicosanoyl-CoA in the mitochondria. MAR03112 (EC 4.2.1.17), encoded by HADHA.
- 3-hydroxyeicosanoyl-CoA + NAD+ -> 3-oxoeicosanoyl-CoA + H+ + NADH in the mitochondria. MAR03113 (EC 1.1.1.35, 1.1.1.211), encoded by HSD17B10 and HADHA and HADH.
- 3-oxoeicosanoyl-CoA + CoA -> acetyl-CoA + stearoyl-CoA in the mitochondria. MAR03114 (EC 2.3.1.16, 1.1.1.211), encoded by HADHA and HADHB and ACAA2.
- FAD + stearoyl-CoA -> (2E)-octadecenoyl-CoA + FADH2 in the mitochondria. MAR03115 (EC 1.3.8.7, 1.3.8.8, 1.3.8.9, 1.3.99.-), encoded by ACADVL or ACADL or ACADM or ACAD9.
- (2E)-octadecenoyl-CoA + H2O -> 3-hydroxyoctadecanoyl-CoA in the mitochondria. MAR03116 (EC 4.2.1.17), encoded by HADHA.
- 3-hydroxyoctadecanoyl-CoA + NAD+ -> 3-oxooctadecanoyl-CoA + H+ + NADH in the mitochondria. MAR03117 (EC 1.1.1.35, 1.1.1.211), encoded by HSD17B10 and HADHA and HADH.
- 3-oxooctadecanoyl-CoA + CoA -> acetyl-CoA + palmitoyl-CoA in the mitochondria. MAR03118 (EC 2.3.1.16, 1.1.1.211), encoded by HADHA and HADHB and ACAA2.
- FAD + palmitoyl-CoA -> (2E)-hexadecenoyl-CoA + FADH2 in the mitochondria. palmitoyl-CoA:electron-transfer flavoprotein 2,3-oxidoreductase (EC 1.3.8.7, 1.3.8.8, 1.3.8.9, 1.3.99.-, 1.3.99.3), encoded by ACADVL or ACADL or ACADM or ACAD9. PMID 13295225, 1540149, 17603022, 1774065, 3597357, 6240978, 7876265.
- (2E)-hexadecenoyl-CoA + H2O -> (S)-3-hydroxyhexadecanoyl-CoA in the mitochondria. (S)-3-Hydroxyhexadecanoyl-CoA hydro-lyase (EC 4.2.1.17), encoded by HADHA. PMID 8012501, 8188243, 1550553.
- (S)-3-hydroxyhexadecanoyl-CoA + NAD+ -> 3-oxopalmitoyl-CoA + H+ + NADH in the mitochondria. (S)-3-Hydroxyhexadecanoyl-CoA:NAD+ oxidoreductase (EC 1.1.1.35, 1.1.1.211), encoded by HSD17B10 and HADHA and HADH. PMID 10231530, 10329704, 1550553, 1651711, 7150615, 8188243, 8687463, 9553139.
- 3-oxopalmitoyl-CoA + CoA -> acetyl-CoA + myristoyl-CoA in the mitochondria. myristoyl-CoA:acetylCoA C-myristoyltransferase (EC 2.3.1.16, 1.1.1.211), encoded by HADHA and HADHB and ACAA2. PMID 10706581, 1121274, 1679347, 3194209, 6378901, 8241273.
- FAD + myristoyl-CoA -> (2E)-tetradecenoyl-CoA + FADH2 in the mitochondria. tetradecanoyl-CoA:electron-transfer flavoprotein 2,3-oxidoreductase (EC 1.3.8.7, 1.3.8.8, 1.3.8.9, 1.3.99.-, 1.3.3.6), encoded by ACADVL or ACOX3 or ACADL or ACADM or ACOX1 or ACAD9. PMID 13295225, 1540149, 17603022, 1774065, 3597357, 6240978, 7876265.
- (2E)-tetradecenoyl-CoA + H2O -> (S)-3-hydroxytetradecanoyl-CoA in the mitochondria. (S)-3-Hydroxytetradecanoyl-CoA hydro-lyase (EC 4.2.1.17), encoded by HADHA. PMID 8012501, 8188243, 1550553.
- (S)-3-hydroxytetradecanoyl-CoA + NAD+ -> 3-oxotetradecanoyl-CoA + H+ + NADH in the mitochondria. (S)-3-Hydroxytetradecanoyl-CoA:NAD+ oxidoreductase (EC 1.1.1.35, 1.1.1.211), encoded by HSD17B10 and HADHA and HADH. PMID 10231530, 10329704, 1550553, 1651711, 7150615, 8188243, 8687463, 9553139, 1550553.
- 3-oxotetradecanoyl-CoA + CoA -> acetyl-CoA + lauroyl-CoA in the mitochondria. Lauroyl-CoA:acetyl-CoA C-acyltransferase (EC 2.3.1.16, 1.1.1.211), encoded by HADHA and HADHB and ACAA2. PMID 1121274, 1679347, 3194209, 6378901, 8241273, 1550553.
- FAD + lauroyl-CoA -> (2E)-dodecenoyl-CoA + FADH2 in the mitochondria. lauroyl-CoA:electron-transfer flavoprotein 2,3-oxidoreductase (EC 1.3.8.7, 1.3.8.8, 1.3.8.9, 1.3.99.-, 1.3.3.6), encoded by ACADVL or ACADL or ACADM or ACAD9. PMID 13295225, 1540149, 17603022, 1774065, 3597357, 6240978, 7876265.
- (2E)-dodecenoyl-CoA + H2O -> (S)-3-hydroxydodecanoyl-CoA in the mitochondria. (S)-3-Hydroxydodecanoyl-CoA hydro-lyase (EC 1.3.3.6, 4.2.1.17), encoded by HADHA or ECHS1. PMID 17603022, 1774065, 3597357, 6240978, 7876265, 8012501, 8188243, 13295248.
- (S)-3-hydroxydodecanoyl-CoA + NAD+ -> 3-oxododecanoyl-CoA + H+ + NADH in the mitochondria. (S)-3-hydroxydodecanoyl-CoA:NAD+ oxidoreductase (EC 1.1.1.35, 1.1.1.211), encoded by HSD17B10 and HADHA and HADH. PMID 10231530, 10329704, 1550553, 1651711, 7150615, 8188243, 8687463, 9553139, 8687463.
- 3-oxododecanoyl-CoA + CoA -> acetyl-CoA + decanoyl-CoA in the mitochondria. Decanoyl-CoA:acetyl-CoA C-acyltransferase (EC 2.3.1.16, 1.1.1.211), encoded by HADHA and HADHB and ACAA2. PMID 1121274, 1679347, 3194209, 6378901, 8241273, 1550553.
- decanoyl-CoA + FAD -> (2E)-decenoyl-CoA + FADH2 in the mitochondria. decanoyl-CoA:electron-transfer flavoprotein 2,3-oxidoreductase (EC 1.3.8.7, 1.3.99.-, 1.3.3.6), encoded by ACOX3 or ACOX1 or ACADM or ACAD9. PMID 13295225, 3597357, 17603022, 1774065, 6240978, 7876265.
- (2E)-decenoyl-CoA + H2O -> (S)-hydroxydecanoyl-CoA in the mitochondria. (S)-Hydroxydecanoyl-CoA hydro-lyase (EC 4.2.1.17), encoded by HADHA or ECHS1. PMID 8012501, 8188243, 13295248.
- (S)-hydroxydecanoyl-CoA + NAD+ -> 3-oxodecanoyl-CoA + H+ + NADH in the mitochondria. (S)-hydroxydecanoyl-CoA:NAD+ oxidoreductase (EC 1.1.1.35, 1.1.1.211), encoded by HSD17B10 and HADHA and HADH. PMID 10231530, 10329704, 1550553, 1651711, 7150615, 8188243, 8687463, 9553139, 8687463.
- 3-oxodecanoyl-CoA + CoA -> acetyl-CoA + octanoyl-CoA in the mitochondria. Octanoyl-CoA:acetyl-CoA C-acyltransferase (EC 2.3.1.16, 1.1.1.211), encoded by HADHA and HADHB and ACAA2. PMID 1121274, 1679347, 3194209, 6378901, 8241273, 1550553.
- FAD + octanoyl-CoA -> (2E)-octenoyl-CoA + FADH2 in the mitochondria. octanoyl-CoA:electron-transfer flavoprotein 2-oxidoreductase (EC 1.3.8.7, 1.3.99.-, 1.3.3.6), encoded by ACOX3 or ACOX1 or ACADM or ACAD9. PMID 17603022, 1774065, 13295225, 3597357, 6240978, 7876265.
- (2E)-octenoyl-CoA + H2O -> (S)-hydroxyoctanoyl-CoA in the mitochondria. (S)-Hydroxyoctanoyl-CoA hydro-lyase (EC 4.2.1.17), encoded by HADHA or ECHS1. PMID 8012501, 8188243, 13295248.
- (S)-hydroxyoctanoyl-CoA + NAD+ -> 3-oxooctanoyl-CoA + H+ + NADH in the mitochondria. (S)-hydroxyoctanoyl-CoA:NAD+ oxidoreductase (EC 1.1.1.35, 1.1.1.211), encoded by HSD17B10 and HADHA and HADH. PMID 10231530, 10329704, 1550553, 1651711, 7150615, 8188243, 8687463, 9553139, 8687463.
- 3-oxooctanoyl-CoA + CoA -> acetyl-CoA + hexanoyl-CoA in the mitochondria. Hexanoyl-CoA:acetyl-CoA C-acyltransferase (EC 2.3.1.16, 1.1.1.211), encoded by HADHA and HADHB and ACAA2. PMID 1121274, 1679347, 3194209, 6378901, 8241273, 1550553.
- FAD + hexanoyl-CoA -> (2E)-hexenoyl-CoA + FADH2 in the mitochondria. hexanoyl-CoA:electron-transfer flavoprotein 2,3-oxidoreductase (EC 1.3.8.5, 1.3.3.6), encoded by ACOX3 or ACOX1 or ACADSB. PMID 13295225, 3597357, 17603022, 1774065, 6240978, 7876265.
- (2E)-hexenoyl-CoA + H2O -> (S)-hydroxyhexanoyl-CoA in the mitochondria. (S)-Hydroxyhexanoyl-CoA hydro-lyase (EC 4.2.1.17), encoded by HADHA or ECHS1. PMID 8012501, 8188243, 13295248.
- (S)-hydroxyhexanoyl-CoA + NAD+ -> 3-oxohexanoyl-CoA + H+ + NADH in the mitochondria. (S)-hydroxyhexanoyl-CoA:NAD+ oxidoreductase (EC 1.1.1.35, 1.1.1.211), encoded by HSD17B10 and HADHA and HADH. PMID 10231530, 10329704, 1550553, 1651711, 7150615, 8188243, 8687463, 9553139, 8687463.
- 3-oxohexanoyl-CoA + CoA -> acetyl-CoA + butyryl-CoA in the mitochondria. butanoyl-CoA:acetyl-CoA C-butanoyltransferase (EC 2.3.1.16, 1.1.1.211), encoded by HADHA and HADHB and ACAA2. PMID 10806397, 1121274, 1679347, 1735445, 1979337, 2048733, 3194209, 6378901, 8241273, 1550553.
- (9E)-tetradecenoyl-CoA + 6 CoA + 5 FAD + 6 H2O + 6 NAD+ -> 7 acetyl-CoA + 5 FADH2 + 6 H+ + 6 NADH in the mitochondria. MAR03398 (EC 4.2.1.17, 1.1.1.35, 1.1.1.211, 1.3.8.7, 1.3.8.8, 1.3.8.9, 2.3.1.16), encoded by ACAA1 or HSD17B10 or ACADVL or HADHA or ACADL or ACADM or ECHS1 or HADHB or HADH or ACAA2 or ACAD9.
- (13Z)-octadecenoyl-CoA + 8 CoA + 7 FAD + 8 H2O + 8 NAD+ -> 9 acetyl-CoA + 7 FADH2 + 8 H+ + 8 NADH in the mitochondria. MAR03406 (EC 4.2.1.17, 1.1.1.35, 1.1.1.211, 1.3.8.7, 1.3.8.8, 1.3.8.9, 2.3.1.16), encoded by ACAA1 or HSD17B10 or ACADVL or HADHA or ACADL or ACADM or ECHS1 or HADHB or HADH or ACAA2 or ACAD9.
- (9E)-octadecenoyl-CoA + 8 CoA + 7 FAD + 8 H2O + 8 NAD+ -> 9 acetyl-CoA + 7 FADH2 + 8 H+ + 8 NADH in the mitochondria. MAR03407 (EC 4.2.1.17, 1.1.1.35, 1.1.1.211, 1.3.8.7, 1.3.8.8, 1.3.8.9, 2.3.1.16), encoded by ACAA1 or HSD17B10 or ACADVL or HADHA or ACADL or ACADM or ECHS1 or HADHB or HADH or ACAA2 or ACAD9.
- (7Z)-octadecenoyl-CoA + 8 CoA + 7 FAD + 8 H2O + 8 NAD+ -> 9 acetyl-CoA + 7 FADH2 + 8 H+ + 8 NADH in the mitochondria. MAR03408 (EC 4.2.1.17, 1.1.1.35, 1.1.1.211, 1.3.8.7, 1.3.8.8, 1.3.8.9, 2.3.1.16), encoded by ACAA1 or HSD17B10 or ACADVL or HADHA or ACADL or ACADM or ECHS1 or HADHB or HADH or ACAA2 or ACAD9.
- (6Z,9Z)-octadecadienoyl-CoA + 8 CoA + 6 FAD + 8 H2O + 8 NAD+ -> 9 acetyl-CoA + 6 FADH2 + 8 H+ + 8 NADH in the mitochondria. MAR03409 (EC 4.2.1.17, 1.1.1.35, 1.1.1.211, 1.3.8.7, 1.3.8.8, 1.3.8.9, 2.3.1.16), encoded by ACAA1 or HSD17B10 or ACADVL or HADHA or ACADL or ACADM or ECHS1 or HADHB or HADH or ACAA2 or ACAD9.
- 9-eicosenoyl-CoA + 9 CoA + 8 FAD + 9 H2O + 9 NAD+ -> 10 acetyl-CoA + 8 FADH2 + 9 H+ + 9 NADH in the mitochondria. MAR03411 (EC 4.2.1.17, 1.1.1.35, 1.1.1.211, 1.3.8.7, 1.3.8.8, 1.3.8.9, 2.3.1.16), encoded by ACAA1 or HSD17B10 or ACADVL or HADHA or ACADL or ACADM or ECHS1 or HADHB or HADH or ACAA2 or ACAD9.
- (8Z,11Z)-eicosadienoyl-CoA + 9 CoA + 7 FAD + 9 H2O + 9 NAD+ -> 10 acetyl-CoA + 7 FADH2 + 9 H+ + 9 NADH in the mitochondria. MAR03413 (EC 4.2.1.17, 1.1.1.35, 1.1.1.211, 1.3.8.7, 1.3.8.8, 1.3.8.9, 2.3.1.16), encoded by ACAA1 or HSD17B10 or ACADVL or HADHA or ACADL or ACADM or ECHS1 or HADHB or HADH or ACAA2 or ACAD9.
- (5Z,8Z,11Z)-eicosatrienoyl-CoA + 9 CoA + 6 FAD + 9 H2O + 9 NAD+ -> 10 acetyl-CoA + 6 FADH2 + 9 H+ + 9 NADH in the mitochondria. MAR03414 (EC 4.2.1.17, 1.1.1.35, 1.1.1.211, 1.3.8.7, 1.3.8.8, 1.3.8.9, 2.3.1.16), encoded by ACAA1 or HSD17B10 or ACADVL or HADHA or ACADL or ACADM or ECHS1 or HADHB or HADH or ACAA2 or ACAD9.
- (11Z)-docosenoyl-CoA + 10 CoA + 9 FAD + 10 H2O + 10 NAD+ -> 11 acetyl-CoA + 9 FADH2 + 10 H+ + 10 NADH in the mitochondria. MAR03416 (EC 4.2.1.17, 1.1.1.35, 1.1.1.211, 1.3.8.7, 1.3.8.8, 1.3.8.9, 2.3.1.16), encoded by ACAA1 or HSD17B10 or ACADVL or HADHA or ACADL or ACADM or ECHS1 or HADHB or HADH or ACAA2 or ACAD9.
- (7Z,10Z,13Z,16Z)-docosatetraenoyl-CoA + 10 CoA + 6 FAD + 10 H2O + 10 NAD+ -> 11 acetyl-CoA + 6 FADH2 + 10 H+ + 10 NADH in the mitochondria. MAR03421 (EC 4.2.1.17, 1.1.1.35, 1.1.1.211, 1.3.8.7, 1.3.8.8, 1.3.8.9, 2.3.1.16), encoded by ACAA1 or HSD17B10 or ACADVL or HADHA or ACADL or ACADM or ECHS1 or HADHB or HADH or ACAA2 or ACAD9.
- (11Z,14Z)-eicosadienoyl-CoA + 9 CoA + 7 FAD + 9 H2O + 9 NAD+ -> 10 acetyl-CoA + 7 FADH2 + 9 H+ + 9 NADH in the mitochondria. MAR03423 (EC 4.2.1.17, 1.1.1.35, 1.1.1.211, 1.3.8.7, 1.3.8.8, 1.3.8.9, 2.3.1.16), encoded by ACAA1 or HSD17B10 or ACADVL or HADHA or ACADL or ACADM or ECHS1 or HADHB or HADH or ACAA2 or ACAD9.
- (13Z,16Z)-docosadienoyl-CoA + 10 CoA + 8 FAD + 10 H2O + 10 NAD+ -> 11 acetyl-CoA + 8 FADH2 + 10 H+ + 10 NADH in the mitochondria. MAR03424 (EC 4.2.1.17, 1.1.1.35, 1.1.1.211, 1.3.8.7, 1.3.8.8, 1.3.8.9, 2.3.1.16), encoded by ACAA1 or HSD17B10 or ACADVL or HADHA or ACADL or ACADM or ECHS1 or HADHB or HADH or ACAA2 or ACAD9.
- 10,13,16-docosatrienoyl-CoA + 10 CoA + 7 FAD + 10 H2O + 10 NAD+ -> 11 acetyl-CoA + 7 FADH2 + 10 H+ + 10 NADH in the mitochondria. MAR03425 (EC 4.2.1.17, 1.1.1.35, 1.1.1.211, 1.3.8.7, 1.3.8.8, 1.3.8.9, 2.3.1.16), encoded by ACAA1 or HSD17B10 or ACADVL or HADHA or ACADL or ACADM or ECHS1 or HADHB or HADH or ACAA2 or ACAD9.
- (6Z,9Z,12Z,15Z)-octadecatetraenoyl-CoA + 8 CoA + 4 FAD + 8 H2O + 8 NAD+ -> 9 acetyl-CoA + 4 FADH2 + 8 H+ + 8 NADH in the mitochondria. MAR09719 (EC 4.2.1.17, 1.1.1.35, 1.1.1.211, 1.3.8.7, 1.3.8.8, 1.3.8.9, 2.3.1.16), encoded by ACAA1 or HSD17B10 or ACADVL or HADHA or ACADL or ACADM or ECHS1 or HADHB or HADH or ACAA2 or ACAD9.
- (8Z,11Z,14Z,17Z)-eicosatetraenoyl-CoA + 9 CoA + 5 FAD + 9 H2O + 9 NAD+ -> 10 acetyl-CoA + 5 FADH2 + 9 H+ + 9 NADH in the mitochondria. MAR03427 (EC 4.2.1.17, 1.1.1.35, 1.1.1.211, 1.3.8.7, 1.3.8.8, 1.3.8.9, 2.3.1.16), encoded by ACAA1 or HSD17B10 or ACADVL or HADHA or ACADL or ACADM or ECHS1 or HADHB or HADH or ACAA2 or ACAD9.
- (5Z,8Z,11Z,14Z,17Z)-eicosapentaenoyl-CoA + 9 CoA + 4 FAD + 9 H2O + 9 NAD+ -> 10 acetyl-CoA + 4 FADH2 + 9 H+ + 9 NADH in the mitochondria. MAR03428 (EC 4.2.1.17, 1.1.1.35, 1.1.1.211, 1.3.8.7, 1.3.8.8, 1.3.8.9, 2.3.1.16), encoded by ACAA1 or HSD17B10 or ACADVL or HADHA or ACADL or ACADM or ECHS1 or HADHB or HADH or ACAA2 or ACAD9.
- (7Z,10Z,13Z,16Z,19Z)-docosapentaenoyl-CoA + 10 CoA + 5 FAD + 10 H2O + 10 NAD+ -> 11 acetyl-CoA + 5 FADH2 + 10 H+ + 10 NADH in the mitochondria. MAR03429 (EC 4.2.1.17, 1.1.1.35, 1.1.1.211, 1.3.8.7, 1.3.8.8, 1.3.8.9, 2.3.1.16), encoded by ACAA1 or HSD17B10 or ACADVL or HADHA or ACADL or ACADM or ECHS1 or HADHB or HADH or ACAA2 or ACAD9.
- (4Z,7Z,10Z,13Z,16Z,19Z)-docosahexaenoyl-CoA + 10 CoA + 4 FAD + 10 H2O + 10 NAD+ -> 11 acetyl-CoA + 4 FADH2 + 10 H+ + 10 NADH in the mitochondria. MAR03430 (EC 4.2.1.17, 1.1.1.35, 1.1.1.211, 1.3.8.7, 1.3.8.8, 1.3.8.9, 2.3.1.16), encoded by ACAA1 or HSD17B10 or ACADVL or HADHA or ACADL or ACADM or ECHS1 or HADHB or HADH or ACAA2 or ACAD9.
- (11Z,14Z,17Z)-eicosatrienoyl-CoA + 9 CoA + 6 FAD + 9 H2O + 9 NAD+ -> 10 acetyl-CoA + 6 FADH2 + 9 H+ + 9 NADH in the mitochondria. MAR03431 (EC 4.2.1.17, 1.1.1.35, 1.1.1.211, 1.3.8.7, 1.3.8.8, 1.3.8.9, 2.3.1.16), encoded by ACAA1 or HSD17B10 or ACADVL or HADHA or ACADL or ACADM or ECHS1 or HADHB or HADH or ACAA2 or ACAD9.
- 13,16,19-docosatrienoyl-CoA + 10 CoA + 7 FAD + 10 H2O + 10 NAD+ -> 11 acetyl-CoA + 7 FADH2 + 10 H+ + 10 NADH in the mitochondria. MAR03432 (EC 4.2.1.17, 1.1.1.35, 1.1.1.211, 1.3.8.7, 1.3.8.8, 1.3.8.9, 2.3.1.16), encoded by ACAA1 or HSD17B10 or ACADVL or HADHA or ACADL or ACADM or ECHS1 or HADHB or HADH or ACAA2 or ACAD9.
- 10,13,16,19-docosatetraenoyl-CoA + 10 CoA + 6 FAD + 10 H2O + 10 NAD+ -> 11 acetyl-CoA + 6 FADH2 + 10 H+ + 10 NADH in the mitochondria. MAR03433 (EC 4.2.1.17, 1.1.1.35, 1.1.1.211, 1.3.8.7, 1.3.8.8, 1.3.8.9, 2.3.1.16), encoded by ACAA1 or HSD17B10 or ACADVL or HADHA or ACADL or ACADM or ECHS1 or HADHB or HADH or ACAA2 or ACAD9.

Genes: ACADVL, ACADL, ACADM, ACAD9, HADHA, HSD17B10, HADH, HADHB, ACAA2, ACOX3, ACOX1, ECHS1, ACADSB, ACAA1

Subsystem: Beta oxidation of even-chain fatty acids (mitochondrial)